Exchange and demand reactions in Faecalibacterium sp. An122
Subsystem of 1965551.0 (lanl/friendlyNets), a genome-scale metabolic model of Faecalibacterium sp. An122. It holds 78 reactions.

Boundary reactions, extracellular space, both ways: H+; Fumarate; Galactose; Succinate; L-methionine R-oxide; Pb; PPi; Salicin; Cd2+; Cbl; GLUM; D-Fructose; Glycerol-3-phosphate; Cu2+; L-Leucine; D-Mannitol; chromate; Maltose; K+; Phosphate; L-Methionine; Zn2+; Sucrose; Melibiose; Dulcose; Spermidine; D-Methionine; N-Acetyl-D-glucosamine; L-Alanine; Gly-Cys; Ursin; Putrescine; XAN; Riboflavin; Amylotriose; Sorbitol; D-Alanine; D-Mannose; Fe2+; Na+; Co2+; L-Methionine S-oxide; Hg2+; Aminoethanol; D-Glucose; TRHL; Mg; Maltohexaose; L-Isoleucine; BIOT; Vitamin B12; L-Valine; CELB; L-Cystine; Calomide; N-Acetylmuramate; H2O; fe3; CO2.

Boundary reactions, cytosol, leaves the system: Biomass; glycogen(n-1); S-Adenosyl-4-methylthio-2-oxobutanoate.

Boundary reactions, extracellular space, enters the system: L-Lysine; NADP; Thiamin; Mn2+; Folate; Nicotinamide ribonucleotide; L-Tryptophan; GSH; Ca2+; 8-Amino-7-oxononanoate; Heme; Dephospho-CoA; Cl-; S-Adenosyl-L-methionine; 1,2-Diacyl-sn-glycerol dioctadecanoyl.

Boundary reactions, extracellular space, leaves the system: 7-8-Diaminononanoate.